One subsystem of Chalmers_halov2 (helloftroy/PhD-Programs), a genome-scale metabolic model of an organism or community that the file does not name: 7 reactions and 3 genes.
The model file names no subsystems; reactions are grouped by the subsystem or pathway that their identifiers have in BiGG, VMH, KEGG or MetaCyc, so a group may be only a fragment of its pathway.

- Acetyl-CoA + Dodecanoyl-CoA (n-C12:0CoA) ⇌ CoA + 3-Oxotetradecanoyl-CoA in the cytosol. Acetyl-CoA C-acyltransferase (dodecanoyl-CoA) (r), encoded by TD01GL001328.
- 3-Oxotetradecanoyl-CoA + NADH + H+ ⇌ (S)-3-Hydroxytetradecanoyl-CoA + NAD+ in the cytosol. 3-hydroxyacyl-CoA dehydrogenase (3-oxotetradecanoyl-CoA), encoded by TD01GL001327.
- (S)-3-Hydroxytetradecanoyl-CoA ⇌ Trans-Tetradec-2-enoyl-CoA + H2O in the cytosol. 3-hydroxyacyl-CoA dehydratase (3-hydroxytetradecanoyl-CoA), encoded by TD01GL001327.
- Acetyl-CoA + Tetradecanoyl-CoA (n-C14:0CoA) ⇌ 3-Oxohexadecanoyl-CoA + CoA in the cytosol. Acetyl-CoA C-acyltransferase (tetradecanoyl-CoA) (r), encoded by TD01GL001328.
- 3-Oxohexadecanoyl-CoA + NADH + H+ ⇌ (S)-3-Hydroxyhexadecanoyl-CoA + NAD+ in the cytosol. 3-hydroxyacyl-CoA dehydrogenase (3-oxohexadecanoyl-CoA), encoded by TD01GL001327.
- (S)-3-Hydroxyhexadecanoyl-CoA ⇌ H2O + Trans-Hexadec-2-enoyl-CoA in the cytosol. 3-hydroxyacyl-CoA dehydratase (3-hydroxyhexadecanoyl-CoA), encoded by TD01GL001327.
- ETF-Oxidized + H+ + Tetradecanoyl-CoA (n-C14:0CoA) → Trans-Tetradec-2-enoyl-CoA + ETF-Reduced in the cytosol. myristoyl-CoA dehydrogenase, encoded by TD01GL001317.

Genes: TD01GL001327, TD01GL001328, TD01GL001317

Subsystem: (8E,10E)-dodeca-8,10-dienol biosynthesis